Membrane Lipid Metabolism in Corynebacterium efficiens YS 314
Subsystem of EMBL GEMs Corynebacterium efficiens YS 314, a genome-scale metabolic model of Corynebacterium efficiens YS 314. It holds 42 reactions and 11 genes.
The model file names no subsystems; reactions are grouped by the subsystem or pathway that their identifiers have in BiGG, VMH, KEGG or MetaCyc, so a group may be only a fragment of its pathway.

- 3-Oxooctadecanoyl-CoA + CoA ⇌ Acetyl-CoA + Palmitoyl-CoA (n-C16:0CoA) in the cytosol. Acetyl-CoA acyltransferase (hexadecanoyl-CoA), (r), no gene assigned.
- 2 Acetyl-CoA ⇌ Acetoacetyl-CoA + CoA in the cytosol. Acetyl-CoA C-acetyltransferase (EC 2.3.1.9), encoded by WP_006768299.1 or WP_006769230.1 or WP_006769589.1 or WP_006769648.1.
- Acetoacetyl-CoA + H+ + NADH ⇌ (S)-3-Hydroxybutanoyl-CoA + NAD+ in the cytosol. 3-hydroxyacyl-CoA dehydrogenase (acetoacetyl-CoA) (EC 1.1.1.35), encoded by WP_006768856.1.
- (S)-3-Hydroxybutanoyl-CoA ⇌ Crotonoyl-CoA + H2O in the cytosol. 3-hydroxyacyl-CoA dehydratase (3-hydroxybutanoyl-CoA) (EC 4.2.1.55), encoded by WP_006768855.1.
- Butanoyl-CoA + FAD ⇌ Crotonoyl-CoA + FADH2 in the cytosol. Acyl-CoA dehydrogenase (butanoyl-CoA) (EC 1.3.99.3), encoded by WP_006768852.1.
- Acetyl-CoA + Butanoyl-CoA ⇌ 3-Oxohexanoyl-CoA + CoA in the cytosol. Acetyl-CoA C-acyltransferase (butanoyl-CoA) (r) (EC 2.3.1.9), encoded by WP_006768299.1.
- 3-Oxohexanoyl-CoA + H+ + NADH ⇌ (S)-3-Hydroxyhexanoyl-CoA + NAD+ in the cytosol. 3-hydroxyacyl-CoA dehydrogenase (3-oxohexanoyl-CoA) (EC 1.1.1.35), encoded by WP_006768856.1 or WP_006769599.1.
- (S)-3-Hydroxyhexanoyl-CoA ⇌ H2O + Trans-Hex-2-enoyl-CoA in the cytosol. 3-hydroxyacyl-CoA dehydratase (3-hydroxyhexanoyl-CoA) (EC 4.2.1.74), encoded by WP_006768855.1 or WP_006769649.1.
- FAD + Hexanoyl-CoA (n-C6:0CoA) ⇌ FADH2 + Trans-Hex-2-enoyl-CoA in the cytosol. Acyl-CoA dehydrogenase (hexanoyl-CoA) (EC 1.3.99.3), encoded by WP_006768852.1.
- Acetyl-CoA + Hexanoyl-CoA (n-C6:0CoA) ⇌ 3-Oxooctanoyl-CoA + CoA in the cytosol. Acetyl-CoA C-acyltransferase (hexanoyl-CoA) (r) (EC 2.3.1.9), no gene assigned.
- 3-Oxooctanoyl-CoA + H+ + NADH ⇌ (S)-3-Hydroxyoctanoyl-CoA + NAD+ in the cytosol. 3-hydroxyacyl-CoA dehydrogenase (3-oxooctanoyl-CoA) (EC 1.1.1.35), encoded by WP_006768856.1 or WP_006769599.1.
- (S)-3-Hydroxyoctanoyl-CoA ⇌ H2O + Trans-Oct-2-enoyl-CoA in the cytosol. 3-hydroxyacyl-CoA dehydratase (3-hydroxyoctanoyl-CoA) (EC 4.2.1.74), encoded by WP_006768855.1 or WP_006769649.1.
- FAD + Octanoyl-CoA (n-C8:0CoA) ⇌ FADH2 + Trans-Oct-2-enoyl-CoA in the cytosol. Acyl-CoA dehydrogenase (octanoyl-CoA) (EC 1.3.99.3), encoded by WP_006768852.1.
- Acetyl-CoA + Dodecanoyl-CoA (n-C12:0CoA) ⇌ 3-Oxotetradecanoyl-CoA + CoA in the cytosol. Acetyl-CoA C-acyltransferase (dodecanoyl-CoA) (r) (EC 2.3.1.9), no gene assigned.
- 3-Oxotetradecanoyl-CoA + H+ + NADH ⇌ (S)-3-Hydroxytetradecanoyl-CoA + NAD+ in the cytosol. 3-hydroxyacyl-CoA dehydrogenase (3-oxotetradecanoyl-CoA) (EC 1.1.1.35), encoded by WP_006768856.1 or WP_006769599.1.
- (S)-3-Hydroxytetradecanoyl-CoA ⇌ H2O + Trans-Tetradec-2-enoyl-CoA in the cytosol. 3-hydroxyacyl-CoA dehydratase (3-hydroxytetradecanoyl-CoA) (EC 4.2.1.74), encoded by WP_006768855.1 or WP_006769649.1.
- FAD + Tetradecanoyl-CoA (n-C14:0CoA) ⇌ FADH2 + Trans-Tetradec-2-enoyl-CoA in the cytosol. Acyl-CoA dehydrogenase (tetradecanoyl-CoA) (EC 1.3.99.3), encoded by WP_006768852.1.
- Tetradecenoyl-CoA (n-C14:1CoA) ⇌ Trans-Tetradec-2-enoyl-CoA in the cytosol. 3-cis-2-trans-enoyl-CoA isomerase (EC 5.3.3.8), encoded by WP_006768855.1.
- Acetyl-CoA + Tetradecanoyl-CoA (n-C14:0CoA) ⇌ 3-Oxohexadecanoyl-CoA + CoA in the cytosol. Acetyl-CoA C-acyltransferase (tetradecanoyl-CoA) (r) (EC 2.3.1.9), no gene assigned.
- 3-Oxohexadecanoyl-CoA + H+ + NADH ⇌ (S)-3-Hydroxyhexadecanoyl-CoA + NAD+ in the cytosol. 3-hydroxyacyl-CoA dehydrogenase (3-oxohexadecanoyl-CoA) (EC 1.1.1.35), encoded by WP_006768856.1 or WP_006769599.1.
- (S)-3-Hydroxyhexadecanoyl-CoA ⇌ H2O + Trans-Hexadec-2-enoyl-CoA in the cytosol. 3-hydroxyacyl-CoA dehydratase (3-hydroxyhexadecanoyl-CoA) (EC 4.2.1.74), encoded by WP_006768855.1 or WP_006769649.1.
- FAD + Palmitoyl-CoA (n-C16:0CoA) ⇌ FADH2 + Trans-Hexadec-2-enoyl-CoA in the cytosol. Acyl-CoA dehydrogenase (hexadecanoyl-CoA) (EC 1.3.99.3), encoded by WP_006768852.1.
- Hexadecenoyl-CoA (n-C16:1CoA) ⇌ Trans-Hexadec-2-enoyl-CoA in the cytosol. 3-cis-2-trans-enoyl-CoA isomerase (EC 5.3.3.8), encoded by WP_006768855.1.
- (S)-3-Hydroxyhexadecanoyl-CoA + NAD+ → 3-Oxohexadecanoyl-CoA + H+ + NADH in the cytosol. 3-hydroxyacyl-CoA dehydrogenase (3-oxohexadecanoyl-CoA) (EC 1.1.1.35), no gene assigned.
- Acetyl-CoA + ATP + Bicarbonate → ADP + H+ + Malonyl-CoA + Phosphate in the cytosol. Acetyl-CoA carboxylase (EC 6.4.1.2), encoded by WP_006769581.1 and WP_006770129.1.
- Acyl carrier protein + Malonyl-CoA ⇌ CoA + Malonyl-[acyl-carrier protein] in the cytosol. Malonyl-CoA-ACP transacylase (EC 2.3.1.86), no gene assigned.
- Decanoyl-CoA (n-C10:0CoA) + FAD ⇌ Trans-Dec-2-enoyl-CoA + FADH2 in the cytosol. Acyl-CoA dehydrogenase (decanoyl-CoA) (EC 1.3.99.3), encoded by WP_006768852.1.
- (S)-3-Hydroxydecanoyl-CoA ⇌ Trans-Dec-2-enoyl-CoA + H2O in the cytosol. 3-hydroxyacyl-CoA dehydratase (3-hydroxydecanoyl-CoA) (EC 4.2.1.74), encoded by WP_006768855.1 or WP_006769649.1.
- Dodecanoyl-CoA (n-C12:0CoA) + FAD → Trans-Dodec-2-enoyl-CoA + FADH2 in the cytosol. Acyl-CoA dehydrogenase (dodecanoyl-CoA) (EC 1.3.99.3), encoded by WP_006768852.1.
- (S)-3-Hydroxydodecanoyl-CoA ⇌ Trans-Dodec-2-enoyl-CoA + H2O in the cytosol. 3-hydroxyacyl-CoA dehydratase (3-hydroxydodecanoyl-CoA) (EC 4.2.1.74), encoded by WP_006768855.1.
- FAD + Stearoyl-CoA (n-C18:0CoA) ⇌ FADH2 + Trans-Octadec-2-enoyl-CoA in the cytosol. Acyl-CoA dehydrogenase (octadecanoyl-CoA), encoded by WP_006768852.1.
- Octadecenoyl-CoA (n-C18:1CoA) ⇌ Trans-Octadec-2-enoyl-CoA in the cytosol. 3-cis-2-trans-enoyl-CoA isomerase (EC 5.3.3.8), encoded by WP_006768855.1.
- (S)-3-Hydroxyoctadecanoyl-CoA ⇌ H2O + Trans-Octadec-2-enoyl-CoA in the cytosol. 3-hydroxyacyl-CoA dehydratase (3-hydroxyoctadecanoyl-CoA) (EC 4.2.1.134), encoded by WP_006768855.1.
- 3-Oxodecanoyl-CoA + H+ + NADH ⇌ (S)-3-Hydroxydecanoyl-CoA + NAD+ in the cytosol. 3-hydroxyacyl-CoA dehydrogenase (3-oxodecanoyl-CoA) (EC 1.1.1.35), encoded by WP_006768856.1 or WP_006769599.1.
- 3-Oxododecanoyl-CoA + H+ + NADH ⇌ (S)-3-Hydroxydodecanoyl-CoA + NAD+ in the cytosol. 3-hydroxyacyl-CoA dehydrogenase (3-oxododecanoyl-CoA) (EC 1.1.1.35), encoded by WP_006768856.1 or WP_006769599.1.
- 3-Oxooctadecanoyl-CoA + H+ + NADH ⇌ (S)-3-Hydroxyoctadecanoyl-CoA + NAD+ in the cytosol. 3-hydroxyacyl-CoA dehydrogenase (3-oxooctadecanoyl-CoA), peroxisomal (EC 1.1.1.35), encoded by WP_006768856.1.
- Glycerol 3-phosphate + 0.14 Cis-hexadec-9-enoyl-[acyl-carrier protein] (n-C16:1) + 0.04 Myristoyl-ACP (n-C14:0ACP) + Cis-octadec-11-enoyl-[acyl-carrier protein] (n-C18:1) + 0.72 Palmitoyl-ACP (n-C16:0ACP) + 0.1 Cis-tetradec-7-enoyl-[acyl-carrier protein] (n-C14:1) → 2 Acyl carrier protein + 0.02 Phosphatidate (E.coli) in the cytosol. Phosphatidic acid synthase (Ecoli), no gene assigned.
- CTP + H+ + 0.02 Phosphatidate (E.coli) ⇌ Diphosphate + 0.02 CDPdiacylglycerol (E coli) in the cytosol. CDP-Diacylglycerol synthetase (Ecoli), no gene assigned.
- Glycerol 3-phosphate + 0.02 CDPdiacylglycerol (E coli) ⇌ CMP + H+ + 0.02 Phosphatidylglycerophosphate (Ecoli) in the cytosol. Phosphatidylglycerol synthase (Ecoli), no gene assigned.
- H2O + 0.02 Phosphatidylglycerophosphate (Ecoli) → Phosphate + 0.02 Phosphatidylglycerol (Ecoli) in the cytosol. Phosphatidylglycerol phosphate phosphatase (Ecoli) (EC 3.1.3.27), no gene assigned.
- L-Serine + 0.02 CDPdiacylglycerol (E coli) ⇌ CMP + H+ + 0.02 Phosphatidylserine (Ecoli) in the cytosol. Phosphatidylserine syntase (Ecoli), no gene assigned.
- H+ + 0.02 Phosphatidylserine (Ecoli) → CO2 + 0.02 Phosphatidylethanolamine (ecoli) in the cytosol. Phosphatidylserine decarboxylase (Ecoli) (EC 4.1.1.65), no gene assigned.